Central Metabolism in an organism or community that the file does not name
Subsystem of SRR9275506.asm1 (Gibbons-Lab/2021_microbiome_course_data), a genome-scale metabolic model of an organism or community that the file does not name. It holds 3 reactions and 4 genes.
The model file names no subsystems; reactions are grouped by the subsystem or pathway that their identifiers have in BiGG, VMH, KEGG or MetaCyc, so a group may be only a fragment of its pathway.

- 3-Hydroxypropanal + H+ + NADH <-> 1,3-Propanediol + NAD+ in the cytosol. 1,3-propanediol dehydrogenase (EC 1.1.1.202), encoded by k141_56_221.
- 2 H+ [periplasm] + Menaquinone 8 [cytosol] + Succinate [cytosol] -> Fumarate [cytosol] + 2 H+ [cytosol] + Menaquinol 8 [cytosol]. Fumarate reductase / succinate dehydrogenase (irreversible) (periplasmic, membrane potential dissipating), encoded by k141_57_64 and k141_57_65.
- ATP + Phosphate + Pyruvate -> AMP + H+ + Phosphoenolpyruvate + Diphosphate in the cytosol. Pyruvate,phosphate dikinase. (EC 2.7.9.1), encoded by k141_20_6.